Path2Models BMID000000141183: Aminobenzoate degradation
Organism: Francisella sp. (strain TX077308)
1 reaction and 2 genes.
The model assigns no subsystems; reactions are grouped by the KEGG pathway of their KEGG reaction, so a group may be only a fragment of its pathway. Arrows are two-way because the pipeline did not curate directions.

reaction | equation | compartment | EC | gene rule | PMID
MNXR6332_i: 4-Nitrophenyl phosphate phosphohydrolase | H2O + 4-nitrophenyl phosphate <=> H(+) + 4-nitrophenolate + phosphate | intracellular | 3.1.3.1, 3.1.3.2, 3.1.3.41 | F7308_0954 or F7308_1087 | -